One subsystem of Lreu_LR14 (Lactobacillus_reuteri_MM41A_GEM), a genome-scale metabolic model of Limosilactobacillus reuteri: 3 reactions and 4 genes.
The model file names no subsystems; reactions are grouped by the subsystem or pathway that their identifiers have in BiGG, VMH, KEGG or MetaCyc, so a group may be only a fragment of its pathway.

- 4-Methyl-2-oxopentanoate + CoA + NAD+ -> CO2 + Isovaleryl-CoA + NADH in the cytosol. 2-oxoisovalerate dehydrogenase (acylating; 4-methyl-2-oxopentaoate) (EC 1.2.1.-, 1.2.1.25), encoded by DKZ31_03165 and DKZ31_03160 and DKZ31_03155 and DKZ31_03170. Closed in the default model.
- 3-Methyl-2-oxobutanoate + CoA + NAD+ -> CO2 + Isobutyryl-CoA + NADH in the cytosol. 2-oxoisovalerate dehydrogenase (acylating; 3-methyl-2-oxobutanoate) (EC 1.2.1.25), encoded by DKZ31_03165 and DKZ31_03160 and DKZ31_03155 and DKZ31_03170. Closed in the default model.
- (S)-3-Methyl-2-oxopentanoate + CoA + NAD+ -> 2-Methylbutanoyl-CoA + CO2 + NADH in the cytosol. 2-oxoisovalerate dehydrogenase (acylating; 3-methyl-2-oxopentanoate) (EC 1.2.1.-, 1.2.1.25), encoded by DKZ31_03165 and DKZ31_03160 and DKZ31_03155 and DKZ31_03170. Closed in the default model.

Genes: DKZ31_03165, DKZ31_03160, DKZ31_03155, DKZ31_03170

Subsystem: Valine, leucine and isoleucine degradation